One subsystem of 2702.497 (emmamglass/bacterialvaginosis_interactions), a genome-scale metabolic model of Gardnerella vaginalis: 12 reactions and 8 genes.
The model file names no subsystems; reactions are grouped by the subsystem or pathway that their identifiers have in BiGG, VMH, KEGG or MetaCyc, so a group may be only a fragment of its pathway.
Gene identifiers with a prefix, such as lpil:LIP_0154, appear to be sequence matches in KEGG and can belong to other species.

1. 5-Formyltetrahydrofolate Cyclo-Ligase, EC 6.3.3.2
   5-Formyltetrahydrofolate + ATP → ADP + Phosphate + 5-10-Methenyltetrahydrofolate  (cytosol)
   Genes: lpil:LIP_0154

2. N2-Formyl-N1-(5-phospho-D-ribosyl)glycinamide formyltransferase, EC 2.1.2.2
   2 H+ + Tetrahydrofolate + N-Formyl-GAR ⇌ 5-10-Methenyltetrahydrofolate + H2O + GAR  (cytosol)
   Genes: gva:HMPREF0424_1029

3. 5-Methyltetrahydrofolate:Nad+ Oxidoreductase, EC 1.5.1.20
   5-10-Methylenetetrahydrofolate + NADH + H+ ⇌ 5-Methyltetrahydrofolate + NAD  (cytosol)
   Genes: gva:HMPREF0424_0933

4. 5,10-methylenetetrahydrofolate reductase (FADH)-(NADP), EC 1.5.1.20
   NADPH + H+ + 5-10-Methylenetetrahydrofolate ⇌ NADP + 5-Methyltetrahydrofolate  (cytosol)
   Genes: gva:HMPREF0424_0933

5. 10-Formyltetrahydrofolate:L-methionyl-tRNA N-formyltransferase, EC 2.1.2.9
   10-Formyltetrahydrofolate + L-Methionyl-tRNA ⇌ H+ + Tetrahydrofolate + N-Formylmethionyl-tRNA  (cytosol)
   Genes: gva:HMPREF0424_0899 or thep:DYI95_004580 or tmr:Tmar_0918

6. 5,6,7,8-Tetrahydrofolate:Nadp+ Oxidoreductase, EC 1.5.1.3
   Folate + 2 NADPH + 2 H+ ⇌ 2 NADP + Tetrahydrofolate  (cytosol)
   Genes: gva:HMPREF0424_0405

7. 5,6,7,8-tetrahydrofolate:NADP+ oxidoreductase, EC 1.5.1.3
   NADP + Tetrahydrofolate ⇌ NADPH + H+ + Dihydrofolate  (cytosol)
   Genes: gva:HMPREF0424_0405

8. Dihydrofolate:NAD+ oxidoreductase, EC 1.5.1.3
   Dihydrofolate + NAD ⇌ NADH + H+ + Folate  (cytosol)
   Genes: gva:HMPREF0424_0405

9. 5,6,7,8-Tetrahydrofolate:NAD+ oxidoreductase, EC 1.5.1.3
   2 NAD + Tetrahydrofolate ⇌ 2 NADH + 2 H+ + Folate  (cytosol)
   Genes: gva:HMPREF0424_0405

10. Dihydrofolate:NADP+ oxidoreductase, EC 1.5.1.3
   NADP + Dihydrofolate ⇌ NADPH + H+ + Folate  (cytosol)
   Genes: gva:HMPREF0424_0405

11. 5,6,7,8-Tetrahydrofolate:NAD+ oxidoreductase, EC 1.5.1.3
   NADH + H+ + Dihydrofolate ⇌ NAD + Tetrahydrofolate  (cytosol)
   Genes: gva:HMPREF0424_0405

12. Formate--Tetrahydrofolate Ligase, EC 6.3.4.3
   ATP + Formate + Tetrahydrofolate ⇌ ADP + Phosphate + 10-Formyltetrahydrofolate  (cytosol)
   Genes: gva:HMPREF0424_1261

Genes: gva:HMPREF0424_0899, thep:DYI95_004580, tmr:Tmar_0918, gva:HMPREF0424_0405, gva:HMPREF0424_1029, gva:HMPREF0424_1261, lpil:LIP_0154, gva:HMPREF0424_0933

Subsystem: One carbon pool by folate